Nucleotide metabolism - Thiomicrolovo subterrani
KEGG pathway tsub01232
Organism: Thiomicrolovo subterrani (Prokaryotes > Bacteria > Campylobacterota > Thiomicrolovo)
Genes are placed on KEGG's reference pathway by orthology. The organism may not use every step.
Only part of this genome's gene assignments is listed here.
Class: Pathway map

## Adenine ribonucleotide biosynthesis, IMP => ADP,ATP (module M00049, complete in this genome)
1) IMP => N6-(1,2-Dicarboxyethyl)-AMP. GTP + IMP + L-Aspartate <=> GDP + Orthophosphate + N6-(1,2-Dicarboxyethyl)-AMP (R01135, EC 6.3.4.4). Catalysed by adenylosuccinate synthase: WCX49_01310.
2) N6-(1,2-Dicarboxyethyl)-AMP => AMP. N6-(1,2-Dicarboxyethyl)-AMP <=> Fumarate + AMP (R01083, EC 4.3.2.2). Catalysed by adenylosuccinate lyase: purB (WCX49_13130).
3) AMP <=> ADP. Reaction R00127 or R00333.
4) ADP <=> ATP. ATP + NDP <=> ADP + Nucleoside triphosphate (R00331, EC 2.7.4.6). Catalysed by nucleoside-diphosphate kinase: ndk (WCX49_03285).

## Deoxyribonucleotide biosynthesis, ADP/GDP/CDP/UDP => dATP/dGTP/dCTP/dUTP (module M00053, partly present)
1) ADP => dADP. Reaction R02017.
2) dADP <=> dATP. ATP + dADP <=> ADP + dATP (R01137, EC 2.7.4.6). Catalysed by nucleoside-diphosphate kinase: ndk.
3) New starting compound: GDP => dGDP. Reaction R02019.
4) dGDP <=> dGTP. ATP + dGDP <=> ADP + dGTP (R01857, EC 2.7.4.6). Catalysed by nucleoside-diphosphate kinase: ndk.
5) New starting compound: CDP => dCDP. Reaction R02024.
6) dCDP <=> dCTP. ATP + dCDP <=> ADP + dCTP (R02326, EC 2.7.4.6). Catalysed by nucleoside-diphosphate kinase: ndk.
7) New starting compound: UDP <=> dUDP. Reaction R02018.
8) dUDP <=> dUTP. ATP + dUDP <=> ADP + dUTP (R02331, EC 2.7.4.6). Catalysed by nucleoside-diphosphate kinase: ndk.

## Pyrimidine ribonucleotide biosynthesis, UMP => UDP/UTP,CDP/CTP (module M00052, partly present)
1) UMP <=> UDP. ATP + UMP <=> ADP + UDP (R00158, EC 2.7.4.22). Catalysed by uridylate kinase: pyrH (WCX49_10540).
2) UDP <=> UTP. ATP + UDP <=> ADP + UTP (R00156, EC 2.7.4.6). Catalysed by nucleoside-diphosphate kinase: ndk.
3) UTP => CTP. Reaction R00571 or R00573.
4) CTP <=> CDP. ATP + CDP <=> ADP + CTP (R00570, EC 2.7.4.6). Catalysed by nucleoside-diphosphate kinase: ndk.

## Guanine ribonucleotide biosynthesis, IMP => GDP,GTP (module M00050, partly present)
1) IMP => Xanthosine 5'-phosphate. Reaction R01130.
2) Xanthosine 5'-phosphate => GMP. Reaction R01230 or R01231.
3) GMP <=> GDP. ATP + GMP <=> ADP + GDP (R00332, EC 2.7.4.8). Catalysed by guanylate kinase: gmk (WCX49_11965).
4) GDP <=> GTP. ATP + GDP <=> ADP + GTP (R00330, EC 2.7.4.6). Catalysed by nucleoside-diphosphate kinase: ndk.

## Further reactions
* dTMP => dTDP. ATP + dTMP <=> ADP + dTDP (R02094, EC 2.7.4.9). Catalysed by dTMP kinase: tmk (WCX49_05145).
* dTDP <=> dTTP. ATP + dTDP <=> ADP + dTTP (R02093, EC 2.7.4.6). Catalysed by nucleoside-diphosphate kinase: ndk.
* IMP => Inosine. IMP + H2O <=> Inosine + Orthophosphate (R01126, EC 3.1.3.5). Catalysed by 5'/3'-nucleotidase: surE (WCX49_10900).
* AMP => Adenosine. AMP + H2O <=> Adenosine + Orthophosphate (R00183, EC 3.1.3.5). Catalysed by 5'/3'-nucleotidase: surE.
* GMP => Guanosine. GMP + H2O <=> Guanosine + Orthophosphate (R01227, EC 3.1.3.5). Catalysed by 5'/3'-nucleotidase: surE.
* Adenine => Hypoxanthine. Adenine + H2O <=> Hypoxanthine + Ammonia (R01244, EC 3.5.4.2). Catalysed by adenine deaminase: ade (WCX49_12020).
* dGMP => Deoxyguanosine. dGMP + H2O <=> Deoxyguanosine + Orthophosphate (R01968, EC 3.1.3.5). Catalysed by 5'/3'-nucleotidase: surE.
* dGMP <=> dGDP. ATP + dGMP <=> ADP + dGDP (R02090, EC 2.7.4.8). Catalysed by guanylate kinase: gmk.
* Uracil => UMP. UMP + Diphosphate <=> Uracil + 5-Phospho-alpha-D-ribose 1-diphosphate (R00966, EC 2.4.2.9). Catalysed by uracil phosphoribosyltransferase: upp (WCX49_01890).
* UMP => Uridine. UMP + H2O <=> Uridine + Orthophosphate (R00963, EC 3.1.3.5). Catalysed by 5'/3'-nucleotidase: surE.
* CMP => Cytidine. CMP + H2O <=> Cytidine + Orthophosphate (R00511, EC 3.1.3.5). Catalysed by 5'/3'-nucleotidase: surE.
* dUMP => dUDP. ATP + dUMP <=> ADP + dUDP (R02098, EC 2.7.4.9). Catalysed by dTMP kinase: tmk.
* dUMP => Deoxyuridine. dUMP + H2O <=> Deoxyuridine + Orthophosphate (R02102, EC 3.1.3.5). Catalysed by 5'/3'-nucleotidase: surE.
* dCMP => Deoxycytidine. dCMP + H2O <=> Deoxycytidine + Orthophosphate (R01664, EC 3.1.3.5). Catalysed by 5'/3'-nucleotidase: surE.
* dCTP => dUTP. dCTP + H2O <=> dUTP + Ammonia (R02325, EC 3.5.4.13). Catalysed by dCTP deaminase: dcd (WCX49_12645).
* dTMP => Thymidine. dTMP + H2O <=> Thymidine + Orthophosphate (R01569, EC 3.1.3.5). Catalysed by 5'/3'-nucleotidase: surE.
* dTTP => dTMP. dTTP + H2O <=> dTMP + Diphosphate (R11323, EC 3.6.1.-). Catalysed by nucleoside triphosphate pyrophosphatase: maf (WCX49_02155).
* Xanthosine 5'-phosphate => Xanthosine. Xanthosine 5'-phosphate + H2O <=> Xanthosine + Orthophosphate (R02719, EC 3.1.3.5). Catalysed by 5'/3'-nucleotidase: surE.
* UTP => UMP. UTP + H2O <=> UMP + Diphosphate (R00662, EC 3.6.1.-). Catalysed by nucleoside triphosphate pyrophosphatase: maf.
* CTP => CMP. CTP + H2O <=> CMP + Diphosphate (R00515, EC 3.6.1.-). Catalysed by nucleoside triphosphate pyrophosphatase: maf.
* XTP => Xanthosine 5'-phosphate. XTP + H2O <=> Xanthosine 5'-phosphate + Diphosphate (R02720, EC 3.6.1.66). Catalysed by XTP/dITP diphosphohydrolase: rdgB (WCX49_12710).
* dIDP <=> dITP. ATP + dIDP <=> ADP + dITP (R03530, EC 2.7.4.6). Catalysed by nucleoside-diphosphate kinase: ndk.
* dITP => 2'-Deoxyinosine 5'-phosphate. dITP + H2O <=> 2'-Deoxyinosine 5'-phosphate + Diphosphate (R03531, EC 3.6.1.66). Catalysed by XTP/dITP diphosphohydrolase: rdgB.
* 2'-Deoxyinosine 5'-phosphate => Deoxyinosine. 2'-Deoxyinosine 5'-phosphate + H2O <=> Deoxyinosine + Orthophosphate (R12958, EC 3.1.3.5). Catalysed by 5'/3'-nucleotidase: surE.
* IDP <=> ITP. ATP + IDP <=> ADP + ITP (R00722, EC 2.7.4.6). Catalysed by nucleoside-diphosphate kinase: ndk.
* dAMP => Deoxyadenosine. dAMP + H2O <=> Deoxyadenosine + Orthophosphate (R02088, EC 3.1.3.5). Catalysed by 5'/3'-nucleotidase: surE.

## Modules complete in this genome
* Adenine ribonucleotide biosynthesis, IMP => ADP,ATP (M00049)
